Model Exported from COBRA Toolbox (Ampholyt/ppa-yli-comparison): Pantothenate and CoA biosynthesis
Organism: an organism or community that the file does not name
6 reactions.

1. acyl carrier Protein synthase, mitochondrial
   H2O + CoA -> 2 H+ + Pantetheine 4'-phosphate + Adenosine 3',5'-bisphosphate  (mitochondrion)

2. CoA hydrolase (peroxisomal), EC 3, 3.6.1.-
   H2O + CoA -> 2 H+ + Adenosine 3',5'-bisphosphate + Pantetheine 4'-phosphate  (peroxisome)

3. dihydroxy-acid dehydratase (2,3-dihydroxy-3-methylbutanoate), EC 4.2.1.9
   2,3-Dihydroxy-3-methylbutanoate -> H2O + 3-Methyl-2-oxobutanoate  (mitochondrion)

4. phosphopantothenate-cysteine ligase, EC 6.3.2, 6.3.2.5
   ATP + L-Cysteine + D-4'-Phosphopantothenate -> Diphosphate + H+ + AMP + N-((R)-4-Phosphopantothenoyl)-L-cysteine  (cytoplasm)

5. [acyl-carrier-protein] phosphodiesterase, EC 3.1.4.14
   H2O + acyl carrier protein -> H+ + Apo-[acyl-carrier-protein] + Pantetheine 4'-phosphate  (cytoplasm)

6. acyl-carrier protein synthase, EC 2.7.8.7
   CoA + Apo-[acyl-carrier-protein] -> H+ + Adenosine 3',5'-bisphosphate + acyl carrier protein  (cytoplasm)